# Cardiolipin Biosynthesis CL(i-12:0/i-14:0/18:2(9Z,11Z)/a-21:0) (SMP0051714, PW052622)

Organism: Homo sapiens
Category: Disease

## Description
Cardiolipin (CL) is an important component of the inner mitochondrial membrane where it constitutes about 20% of the total lipid composition. It is essential for the optimal function of numerous enzymes that are involved in mitochondrial energy metabolism. (Wikipedia) Cardiolipin biosynthesis occurs mainly in the mitochondria, but there also exists an alternative synthesis route for CDP-diacylglycerol that takes place in the endoplasmic reticulum. This second route may supplement this pathway. All membrane-localized enzymes are coloured dark green in the image. First, dihydroxyacetone phosphate (or glycerone phosphate) from glycolysis is used by the cytosolic enzyme glycerol-3-phosphate dehydrogenase [NAD(+)] to synthesize sn-glycerol 3-phosphate. Second, the mitochondrial outer membrane enzyme glycerol-3-phosphate acyltransferase esterifies an acyl-group to the sn-1 position of sn-glycerol 3-phosphate to form 1-acyl-sn-glycerol 3-phosphate (lysophosphatidic acid or LPA). Third, the enzyme 1-acyl-sn-glycerol-3-phosphate acyltransferase converts LPA into phosphatidic acid (PA or 1,2-diacyl-sn-glycerol 3-phosphate) by esterifying an acyl-group to the sn-2 position of the glycerol backbone. PA is then transferred to the inner mitochondrial membrane to continue cardiolipin synthesis. Fourth, magnesium-dependent phosphatidate cytidylyltransferase catalyzes the conversion of PA into CDP-diacylglycerol. Fifth, CDP-diacylglycerol--glycerol-3-phosphate 3-phosphatidyltransferase synthesizes phosphatidylglycerophosphate (PGP). Sixth, phosphatidylglycerophosphatase and protein-tyrosine phosphatase dephosphorylates PGP to form phosphatidylglycerol (PG). Last, cardiolipin synthase catalyzes the synthesis of cardiolipin by transferring a phosphatidyl group from a second CDP-diacylglycerol to PG. It requires a divalent metal cation cofactor. Newly synthesized cardiolipins undergo remodeling, a process carried out by the enzyme tafazzin. A mutated tafazzin gene disrupts this post-synthetic remodeling and causes Barth syndrome (BTHS), an X-linked human disease (PMID: 16973164). BTHS patients seem to lack acyl specificity and consequently, many potential cardiolipin species can exist (PMID: 16226238).

## Proteins
Phosphatidate cytidylyltransferase 2 (CDS2, O95674); Cardiolipin synthase (CRLS1, Q9UJA2); CDP-diacylglycerol--glycerol-3-phosphate 3-phosphatidyltransferase, mitochondrial (PGS1, Q32NB8); Glycerol-3-phosphate acyltransferase 1, mitochondrial (GPAM, Q9HCL2); Glycerol-3-phosphate dehydrogenase [NAD(+)], cytoplasmic (GPD1, P21695); Phosphatidylglycerophosphatase and protein-tyrosine phosphatase 1 (PTPMT1, Q8WUK0); 1-acyl-sn-glycerol-3-phosphate acyltransferase epsilon (AGPAT5, Q9NUQ2)

## Metabolites
CDP-DG(18:2(9Z,11Z)/a-21:0); CDP-DG(i-12:0/i-14:0); CL(i-12:0/i-14:0/18:2(9Z,11Z)/a-21:0); Coenzyme A; Cytidine monophosphate; Cytidine triphosphate; Dihydroxyacetone phosphate; Glycerol 3-phosphate; Hydrogen Ion; Isododecanoyl-CoA; Isotetradecanoyl-CoA; LPA(i-12:0/0:0); NAD; NADH; PA(i-12:0/i-14:0); PG(i-12:0/i-14:0); PGP(i-12:0/i-14:0); Phosphate; Pyrophosphate; Water

## Steps
1. NADH + Dihydroxyacetone phosphate + Hydrogen Ion => NAD + Glycerol 3-phosphate; catalysed by Glycerol-3-phosphate dehydrogenase [NAD(+)], cytoplasmic (GPD1)
2. Isododecanoyl-CoA + Glycerol 3-phosphate => Coenzyme A + LPA(i-12:0/0:0); catalysed by Glycerol-3-phosphate acyltransferase 1, mitochondrial (GPAM)
3. LPA(i-12:0/0:0) + Isotetradecanoyl-CoA => Coenzyme A + PA(i-12:0/i-14:0); catalysed by 1-acyl-sn-glycerol-3-phosphate acyltransferase epsilon (AGPAT5)
4. PA(i-12:0/i-14:0) + Cytidine triphosphate => Pyrophosphate + CDP-DG(i-12:0/i-14:0); catalysed by Phosphatidate cytidylyltransferase 2 (CDS2); EC 2.7.7.41
5. Glycerol 3-phosphate + CDP-DG(i-12:0/i-14:0) => Cytidine monophosphate + PGP(i-12:0/i-14:0); catalysed by CDP-diacylglycerol--glycerol-3-phosphate 3-phosphatidyltransferase, mitochondrial (PGS1); EC 2.7.8.5
6. PGP(i-12:0/i-14:0) + Water => PG(i-12:0/i-14:0) + Phosphate; catalysed by Phosphatidylglycerophosphatase and protein-tyrosine phosphatase 1 (PTPMT1)
7. PG(i-12:0/i-14:0) + CDP-DG(18:2(9Z,11Z)/a-21:0) => Cytidine monophosphate + CL(i-12:0/i-14:0/18:2(9Z,11Z)/a-21:0); catalysed by Cardiolipin synthase (CRLS1)

## Linked pathways
Glycolysis via Dihydroxyacetone phosphate

## References
PMID 16678169, PMID 21173190, PMID 22409430, PMID 18238778, PMID 16460752, PMID 24549054, PMID 7772607, PMID 14702039, PMID 17974005